L-threonine degradation V in an organism or community that the file does not name
Subsystem of YL27 (AGStecher/OMM12-Resource), a genome-scale metabolic model of an organism or community that the file does not name. It holds 5 reactions and 2 genes.

1. L-serine ammonia-lyase (rxn00165_c0), EC 4.3.1.17, 4.2.1.13
   L-Serine => Pyruvate + NH3  (cytosol)
   Genes: QQR09977_1
   KEGG R00220, R00223; MetaNetX MNXR104339

2. L-threonine ammonia-lyase (2-oxobutanoate-forming) (rxn00737_c0), EC 4.3.1.19, 4.2.1.16
   L-Threonine => NH3 + 2-Oxobutyrate  (cytosol)
   Genes: QQR09977_1
   KEGG R00996; MetaNetX MNXR104714

3. 3-methyl-2-oxobutanoate:NAD+ oxidoreductase (CoA-mehtylpropanoylating) (rxn00899_c0), EC 1.2.1.25
   NAD + CoA + 3-Methyl-2-oxobutanoate => CO2 + NADH + Isobutyryl-CoA  (cytosol)
   Genes: QQR09365_1
   KEGG R01210; MetaNetX MNXR102173

4. 4-methyl-2-oxopentanoate:NAD+ oxidoreductase (CoA-mehtylpropanoylating) (rxn01207_c0), EC 1.2.1.25
   NAD + CoA + 4MOP => CO2 + NADH + Isovaleryl-CoA  (cytosol)
   Genes: QQR09365_1
   KEGG R01651; MetaNetX MNXR102172

5. (S)-3-methyl-2-oxopentanoate:NAD+ 2-oxidoreductase (CoA-methylbutanoylating) (rxn02269_c0), EC 1.2.1.25
   NAD + CoA + 3MOP => CO2 + NADH + 2-Methylbutyryl-CoA  (cytosol)
   Genes: QQR09365_1
   MetaNetX MNXR102174

Genes: QQR09977_1, QQR09365_1